1247414.3 (emmamglass/Bacterial_Pathogens_GENRE_Database): Nitrotoluene degradation
Organism: Neisseria gonorrhoeae NG-k51.05
3 reactions and 1 gene.
The model file names no subsystems; reactions are grouped by the subsystem or pathway that their identifiers have in BiGG, VMH, KEGG or MetaCyc, so a group may be only a fragment of its pathway.
Gene identifiers with a prefix, such as png:PNIG_a1597, appear to be sequence matches in KEGG and can belong to other species.

- Trinitrotoluene + 2 NADPH + 2 H+ <=> 4-Hydroxylamino-2,6-dinitrotoluene + H2O + 2 NADP in the cytosol. rxn07804 (EC 1.-.-.-), encoded by png:PNIG_a1597.
- 2 NADH + 2 H+ + Trinitrotoluene <=> H2O + 2 NAD + 4-Hydroxylamino-2,6-dinitrotoluene in the cytosol. rxn07807 (EC 1.-.-.-), encoded by png:PNIG_a1597.
- 2 NADH + 2 H+ + Trinitrotoluene <=> 2-Hydroxylamino-4,6-dinitrotoluene + H2O + 2 NAD in the cytosol. rxn07832 (EC 1.-.-.-), encoded by png:PNIG_a1597.